Oxidative phosphorylation in Morganella morganii
Subsystem of Morganella_morganii_subsp_morganii_KT (opencobra/cobratoolbox), a genome-scale metabolic model of Morganella morganii. It holds 3 reactions and 5 genes.

- 4 proton [cytosol] + 0.5 O2 [cytosol] + Ubiquinol-8 [cytosol] -> Water [cytosol] + 4 proton [extracellular space] + Ubiquinone-8 [cytosol]. Cytochrome Cbb3 oxidase (Ubiquinol), encoded by 1124991.3.peg.1484 and 1124991.3.peg.1485 and 1124991.3.peg.1486 and 1124991.3.peg.1487.
- 4 proton [cytosol] + 0.5 O2 [cytosol] + Menaquinol 8 [cytosol] -> Water [cytosol] + 4 proton [extracellular space] + Menaquinone 8 [cytosol]. Cytochrome oxidase, proton pump (Menaquinol), encoded by 1124991.3.peg.1484 and 1124991.3.peg.1485 and 1124991.3.peg.1486 and 1124991.3.peg.1487.
- Water + Diphosphate -> proton + 2 hydrogenphosphate in the cytosol. inorganic diphosphatase (EC 3.6.1.1), encoded by g.24411.CDS.465.

Genes: 1124991.3.peg.1484, 1124991.3.peg.1485, 1124991.3.peg.1486, 1124991.3.peg.1487, g.24411.CDS.465